Organism: Homo sapiens
Category: Metabolic

Description:
A triglyceride (TG, triacylglycerol, TAG, or triacylglyceride) is an ester derived from glycerol and three fatty acids. Triglycerides are the main constituents of body fat in humans and other animals, as well as vegetable fat. They are also present in the blood to enable the bidirectional transference of adipose fat and blood glucose from the liver, and are a major component of human skin oils. (Wikipedia) De novo biosynthesis of triglycerides is also known as the phosphatidic acid pathway, and it is mainly associated with the liver and adipose tissue. All membrane-localized enzymes are coloured dark green in the image. First, dihydroxyacetone phosphate (or glycerone phosphate) from glycolysis is used by the cytosolic enzyme glycerol-3-phosphate dehydrogenase [NAD(+)] to synthesize sn-glycerol 3-phosphate. Second, the mitochondrial outer membrane enzyme glycerol-3-phosphate acyltransferase esterifies an acyl-group to the sn-1 position of sn-glycerol 3-phosphate to form 1-acyl-sn-glycerol 3-phosphate (lysophosphatidic acid or LPA). The next three steps are localized to the endoplasmic reticulum membrane. The enzyme 1-acyl-sn-glycerol-3-phosphate acyltransferase converts LPA into phosphatidic acid (1,2-diacyl-sn-glycerol 3-phosphate) by esterifying an acyl-group to the sn-2 position of the glycerol backbone. Next, magnesium-dependent phosphatidate phosphatase catalyzes the conversion of phosphatidic acid into diacylglycerol. Last, the enzyme diacylglycerol O-acyltransferase synthesizes triacylglycerol from diacylglycerol and a fatty acyl-CoA.

Steps:
1. NADH + Dihydroxyacetone phosphate + Hydrogen Ion => NAD + Glycerol 3-phosphate; catalyst: Glycerol-3-phosphate dehydrogenase [NAD(+)], cytoplasmic (GPD1)
2. Tetradecanoyl-CoA + Glycerol 3-phosphate => Coenzyme A + LPA(14:0/0:0); catalyst: Glycerol-3-phosphate acyltransferase 1, mitochondrial (GPAM)
3. Eicosanoyl-CoA + LPA(14:0/0:0) => Coenzyme A + PA(14:0/20:0); catalyst: 1-acyl-sn-glycerol-3-phosphate acyltransferase alpha (AGPAT1)
4. PA(14:0/20:0) + Water => DG(14:0/20:0/0:0) + Phosphate; catalyst: Phosphatidate phosphatase LPIN1 (LPIN1)
5. DG(14:0/20:0/0:0) + cis-Vaccenoyl-CoA => Coenzyme A + TG(14:0/20:0/18:1(11Z)); catalyst: Diacylglycerol O-acyltransferase 1 (DGAT1)

Linked pathways:
Glycolysis via Dihydroxyacetone phosphate

Proteins:
Glycerol-3-phosphate acyltransferase 1, mitochondrial (GPAM, Q9HCL2); Glycerol-3-phosphate dehydrogenase [NAD(+)], cytoplasmic (GPD1, P21695); 1-acyl-sn-glycerol-3-phosphate acyltransferase alpha (AGPAT1, Q99943); Diacylglycerol O-acyltransferase 1 (DGAT1, O75907); Phosphatidate phosphatase LPIN1 (LPIN1, Q14693)

Metabolites:
Coenzyme A; DG(14:0/20:0/0:0); Dihydroxyacetone phosphate; Eicosanoyl-CoA; Glycerol 3-phosphate; Hydrogen Ion; LPA(14:0/0:0); NAD; NADH; PA(14:0/20:0); Phosphate; TG(14:0/20:0/18:1(11Z)); Tetradecanoyl-CoA; Water; cis-Vaccenoyl-CoA

References:
PMID 18238778, PMID 21873652, PMID 16214399, PMID 8944226, PMID 24549054, PMID 7772607, PMID 14702039, PMID 17974005

Pathway: De Novo Triacylglycerol Biosynthesis TG(14:0/20:0/18:1(11Z)) (SMP0016311, PW017186)